EMBL GEMs Acidaminococcus intestini RyC MR95: Transport, Inner Membrane
Organism: Acidaminococcus intestini RyC MR95
120 reactions and 38 genes.
The model file names no subsystems; reactions are grouped by the subsystem or pathway that their identifiers have in BiGG, VMH, KEGG or MetaCyc, so a group may be only a fragment of its pathway.

reaction | equation | compartment | EC | gene rule | PMID
1,2 diacylglycerol transport via flipping (periplasm to cytoplasm, n-C12:0) | 1,2-Diacyl-sn-glycerol (didodecanoyl, n-C12:0) [periplasm] -> 1,2-Diacyl-sn-glycerol (didodecanoyl, n-C12:0) [cytosol] | several | - | - | -
1,2 diacylglycerol transport via flipping (periplasm to cytoplasm, n-C14:0) | 1,2-Diacyl-sn-glycerol (ditetradecanoyl, n-C14:0) [periplasm] -> 1,2-Diacyl-sn-glycerol (ditetradecanoyl, n-C14:0) [cytosol] | several | - | - | -
1,2 diacylglycerol transport via flipping (periplasm to cytoplasm, n-C14:1) | 1,2-Diacyl-sn-glycerol (ditetradec-7-enoyl, n-C14:1) [periplasm] -> 1,2-Diacyl-sn-glycerol (ditetradec-7-enoyl, n-C14:1) [cytosol] | several | - | - | -
1,2 diacylglycerol transport via flipping (periplasm to cytoplasm, n-C16:0) | 1,2-Diacyl-sn-glycerol (dihexadecanoyl, n-C16:0) [periplasm] -> 1,2-Diacyl-sn-glycerol (dihexadecanoyl, n-C16:0) [cytosol] | several | - | - | -
1,2 diacylglycerol transport via flipping (periplasm to cytoplasm, n-C16:1) | 1,2-Diacyl-sn-glycerol (dihexadec-9-enoyl, n-C16:1) [periplasm] -> 1,2-Diacyl-sn-glycerol (dihexadec-9-enoyl, n-C16:1) [cytosol] | several | - | - | -
1,2 diacylglycerol transport via flipping (periplasm to cytoplasm, n-C18:0) | 1,2-Diacyl-sn-glycerol (dioctadecanoyl, n-C18:0) [periplasm] -> 1,2-Diacyl-sn-glycerol (dioctadecanoyl, n-C18:0) [cytosol] | several | - | - | -
1,2 diacylglycerol transport via flipping (periplasm to cytoplasm, n-C18:1) | 1,2-Diacyl-sn-glycerol (dioctadec-11-enoyl, n-C18:1) [periplasm] -> 1,2-Diacyl-sn-glycerol (dioctadec-11-enoyl, n-C18:1) [cytosol] | several | - | - | -
2-Acyl-sn-glycero-3-phosphatidate (n-C12:0) transporter via facilitated diffusion (periplasm) | 2-dodecanoyl-sn-glycerol 3-phosphate [periplasm] -> 2-dodecanoyl-sn-glycerol 3-phosphate [cytosol] | several | - | - | -
2-Acyl-sn-glycero-3-phosphatidate (n-C14:0) transporter via facilitated diffusion (periplasm) | 2-tetradecanoyl-sn-glycerol 3-phosphate [periplasm] -> 2-tetradecanoyl-sn-glycerol 3-phosphate [cytosol] | several | - | - | -
2-Acyl-sn-glycero-3-phosphatidate (n-C16:0) transporter via facilitated diffusion (periplasm) | 2-hexadecanoyl-sn-glycerol 3-phosphate [periplasm] -> 2-hexadecanoyl-sn-glycerol 3-phosphate [cytosol] | several | - | - | -
2-Acyl-sn-glycero-3-phosphatidate (n-C16:1) transporter via facilitated diffusion (periplasm) | 2-hexadec-9-enoyl-sn-glycerol 3-phosphate [periplasm] -> 2-hexadec-9-enoyl-sn-glycerol 3-phosphate [cytosol] | several | - | - | -
2-Acyl-sn-glycero-3-phosphatidate (n-C18:0) transporter via facilitated diffusion (periplasm) | 2-octadecanoyl-sn-glycerol 3-phosphate [periplasm] -> 2-octadecanoyl-sn-glycerol 3-phosphate [cytosol] | several | - | - | -
2-Acyl-sn-glycero-3-phosphatidate (n-C18:1) transporter via facilitated diffusion (periplasm) | 2-octadec-11-enoyl-sn-glycerol 3-phosphate [periplasm] -> 2-octadec-11-enoyl-sn-glycerol 3-phosphate [cytosol] | several | - | - | -
2-Acyl-sn-glycero-3-phosphoethanolamine (n-C14:1) transporter via facilitated diffusion (periplasm) | 2-Acyl-sn-glycero-3-phosphoethanolamine (n-C14:1) [periplasm] -> 2-Acyl-sn-glycero-3-phosphoethanolamine (n-C14:1) [cytosol] | several | - | - | -
H+/Isovalerate symport (periplasm) | H+ [periplasm] + 3-Methylbutanoic acid [periplasm] -> H+ [cytosol] + 3-Methylbutanoic acid [cytosol] | several | - | - | -
4 hydroxyphenylacetate transport in via proton symport periplasm | H+ [periplasm] + 4-Hydroxyphenylacetate [periplasm] -> H+ [cytosol] + 4-Hydroxyphenylacetate [cytosol] | several | - | NQ562_RS05105 | -
N-Acetyl-D-glucosamine transport via PEP:Pyr PTS  (periplasm) | Phosphoenolpyruvate [cytosol] + N-Acetyl-D-glucosamine [periplasm] -> N-Acetyl-D-glucosamine 6-phosphate [cytosol] + Pyruvate [cytosol] | several | - | (NQ562_RS06720 and NQ562_RS01840) or (ptsP and NQ562_RS06720 and NQ562_RS01840) | -
Pyruvate reversible transport via proton symport (periplasm) | H+ [periplasm] + Pyruvate [periplasm] <-> H+ [cytosol] + Pyruvate [cytosol] | several | - | - | -
N-acetylmuramate transport via PEP:Pyr PTS (periplasm) | Phosphoenolpyruvate [cytosol] + N-Acetylmuramate [periplasm] -> N-acetylmuramate 6-phosphate [cytosol] + Pyruvate [cytosol] | several | - | - | -
Acetate reversible transport via proton symport (periplasm) | Acetate [periplasm] + H+ [periplasm] <-> Acetate [cytosol] + H+ [cytosol] | several | - | NQ562_RS08825 | -
Adenine transport via proton symport (reversible) (periplasm) | Adenine [periplasm] + H+ [periplasm] <-> Adenine [cytosol] + H+ [cytosol] | several | - | NQ562_RS02370 | -
D-alanyl-D-alanine (DalaDala) transport via ABC system (periplasm) | ATP [cytosol] + H2O [cytosol] + D-Alanyl-D-alanine [periplasm] -> ADP [cytosol] + D-Alanyl-D-alanine [cytosol] + H+ [cytosol] + Phosphate [cytosol] | several | - | - | -
L-alanine transport in via sodium symport (periplasm) | L-Alanine [periplasm] + Sodium [periplasm] -> L-Alanine [cytosol] + Sodium [cytosol] | several | - | NQ562_RS03520 | -
L-arginine transport via ABC system (periplasm) | ATP [cytosol] + H2O [cytosol] + L-Arginine [periplasm] -> ADP [cytosol] + L-Arginine [cytosol] + H+ [cytosol] + Phosphate [cytosol] | several | 3.6.3.21 | NQ562_RS07750 and NQ562_RS07755 | -
Arginine/agmatine antiport (periplasm) | Agmatine [cytosol] + L-Arginine [periplasm] <-> L-Arginine [cytosol] + Agmatine [periplasm] | several | - | - | -
Arsenite transporter via sodium antiport (periplasm) | Arsenite [cytosol] + Sodium [periplasm] -> Sodium [cytosol] + Arsenite [periplasm] | several | - | WP_009014923.1 | -
Aspartate transport via proton symport (2 H) (periplasm) | L-Aspartate [periplasm] + 2 H+ [periplasm] -> L-Aspartate [cytosol] + 2 H+ [cytosol] | several | - | NQ562_RS08825 | -
L-aspartate transport in via proton symport (periplasm) | L-Aspartate [periplasm] + H+ [periplasm] -> L-Aspartate [cytosol] + H+ [cytosol] | several | - | NQ562_RS04645 | -
Butyrate transport via proton symport, reversible (periplasm) | Butyrate (n-C4:0) [periplasm] + H+ [periplasm] <-> Butyrate (n-C4:0) [cytosol] + H+ [cytosol] | several | - | - | -
Benzoate transport in via proton symport (periplasm) | H+ [periplasm] + Benzoate [periplasm] -> H+ [cytosol] + Benzoate [cytosol] | several | - | NQ562_RS08825 | -
Cadmium (Cd+2) transport out via proton antiport (periplasm) | Cadmium [cytosol] + H+ [periplasm] + Potassium [periplasm] -> H+ [cytosol] + Potassium [cytosol] + Cadmium [periplasm] | several | - | NQ562_RS10505 and NQ562_RS08000 and NQ562_RS10510 and WP_045171816.1 | -
Choline transport via proton symport (periplasm) | Choline [periplasm] + H+ [periplasm] -> Choline [cytosol] + H+ [cytosol] | several | - | NQ562_RS00920 | -
CO2 transporter via diffusion (periplasm) | CO2 [periplasm] <-> CO2 [cytosol] | several | - | none (spontaneous) | -
Cobalt transport out via proton antiporter (periplasm) | Co2+ [cytosol] + H+ [periplasm] + Potassium [periplasm] -> H+ [cytosol] + Potassium [cytosol] + Co2+ [periplasm] | several | - | NQ562_RS10505 and NQ562_RS08000 and NQ562_RS10510 and WP_045171816.1 | -
L-cysteine export via facilitated transport | L-Cysteine [cytosol] -> L-Cysteine [periplasm] | several | - | NQ562_RS10530 | -
Ethanol reversible transport via diffusion (periplasm) | Ethanol [periplasm] <-> Ethanol [cytosol] | several | - | none (spontaneous) | -
Fatty-acid--CoA ligase (isobutanoate transport via vectoral Co-A coupling) | ATP [cytosol] + CoA [cytosol] + H+ [periplasm] + Isobutyrate [periplasm] -> AMP [cytosol] + H+ [cytosol] + Diphosphate [cytosol] + Isobutyryl-CoA [cytosol] | several | - | - | -
Iron(II) transport out via antiport (periplasm) | Fe2+ [cytosol] + H+ [periplasm] + Potassium [periplasm] -> H+ [cytosol] + Potassium [cytosol] + Fe2+ [periplasm] | several | - | NQ562_RS10505 and NQ562_RS08000 and NQ562_RS10510 and WP_045171816.1 | -
Iron (III) transport via ABC system (GTP) (periplasm) | GTP [cytosol] + H2O [cytosol] + Fe3+ [periplasm] -> Fe3+ [cytosol] + GDP [cytosol] + H+ [cytosol] + Phosphate [cytosol] | several | - | - | -
Fumarate transport via proton symport (2 H) (periplasm) | Fumarate [periplasm] + 2 H+ [periplasm] -> Fumarate [cytosol] + 2 H+ [cytosol] | several | - | NQ562_RS08825 | -
D-gluconate transport via proton symport, reversible (periplasm) | D-Gluconate [periplasm] + H+ [periplasm] <-> D-Gluconate [cytosol] + H+ [cytosol] | several | - | NQ562_RS10620 or NQ562_RS04235 | -
D-glucose transport via PEP:Pyr PTS (periplasm) | Phosphoenolpyruvate [cytosol] + D-Glucose [periplasm] -> D-Glucose 6-phosphate [cytosol] + Pyruvate [cytosol] | several | - | NQ562_RS06720 and NQ562_RS01840 | -
D-glucuronate transport via proton symport, reversible (periplasm) | D-Glucuronate [periplasm] + H+ [periplasm] <-> D-Glucuronate [cytosol] + H+ [cytosol] | several | - | - | -
4-aminobutyrate/glutamate antiport (periplasm) | 4-Aminobutanoate [cytosol] + L-Glutamate [periplasm] <-> L-Glutamate [cytosol] + 4-Aminobutanoate [periplasm] | several | - | NQ562_RS07100 | -
L-glutamate transport via proton symport, reversible (periplasm) | L-Glutamate [periplasm] + H+ [periplasm] <-> L-Glutamate [cytosol] + H+ [cytosol] | several | - | NQ562_RS04645 | -
Na+/glutamate symport (periplasm) | L-Glutamate [periplasm] + Sodium [periplasm] -> L-Glutamate [cytosol] + Sodium [cytosol] | several | - | gltS or NQ562_RS05980 | -
Glycerol transport via channel (periplasm) | Glycerol [cytosol] <-> Glycerol [periplasm] | several | - | none (spontaneous) | -
Glycine transport in via sodium symport (periplasm) | Glycine [periplasm] + Sodium [periplasm] -> Glycine [cytosol] + Sodium [cytosol] | several | - | NQ562_RS03520 | -
Guanine transport in via proton symport (periplasm) | Guanine [periplasm] + H+ [periplasm] -> Guanine [cytosol] + H+ [cytosol] | several | - | NQ562_RS02370 | -
H2O transport via diffusion (periplasm) | H2O [periplasm] <-> H2O [cytosol] | several | - | none (spontaneous) | -
Hydrogen transport diffusion (periplasm) | H2 [periplasm] <-> H2 [cytosol] | several | - | none (spontaneous) | -
Hexanoate transport via proton symport, reversible (periplasm) | H+ [periplasm] + Hexanoate (n-C6:0) [periplasm] <-> H+ [cytosol] + Hexanoate (n-C6:0) [cytosol] | several | - | - | -
L-histidine transport via ABC system (periplasm) | ATP [cytosol] + H2O [cytosol] + L-Histidine [periplasm] -> ADP [cytosol] + H+ [cytosol] + L-Histidine [cytosol] + Phosphate [cytosol] | several | 3.6.3.21 | NQ562_RS07750 and NQ562_RS07755 | -
Hypoxanthine transport in via proton symport (periplasm) | H+ [periplasm] + Hypoxanthine [periplasm] -> H+ [cytosol] + Hypoxanthine [cytosol] | several | - | NQ562_RS02370 | -
L-idonate transport via proton symport, reversible (periplasm) | H+ [periplasm] + L-Idonate [periplasm] <-> H+ [cytosol] + L-Idonate [cytosol] | several | 3.6.3 | NQ562_RS04235 | -
L-isoleucine reversible transport via proton symport (periplasm) | H+ [periplasm] + L-Isoleucine [periplasm] <-> H+ [cytosol] + L-Isoleucine [cytosol] | several | - | - | -
KDO(2)-lipid IV A transport via ABC system (periplasm) | ATP [cytosol] + H2O [cytosol] + KDO(2)-lipid IV(A) [cytosol] -> ADP [cytosol] + H+ [cytosol] + Phosphate [cytosol] + KDO(2)-lipid IV(A) [periplasm] | several | - | NQ562_RS03120 or WP_081464572.1 | -
L-leucine reversible transport via proton symport (periplasm) | H+ [periplasm] + L-Leucine [periplasm] <-> H+ [cytosol] + L-Leucine [cytosol] | several | - | - | -
L-lysine transport via ABC system (periplasm) | ATP [cytosol] + H2O [cytosol] + L-Lysine [periplasm] -> ADP [cytosol] + H+ [cytosol] + L-Lysine [cytosol] + Phosphate [cytosol] | several | 3.6.3.21 | NQ562_RS07750 and NQ562_RS07755 | -
D-Malate transport via proton symport (2 H) (periplasm) | 2 H+ [periplasm] + D-Malate [periplasm] -> 2 H+ [cytosol] + D-Malate [cytosol] | several | - | NQ562_RS08825 | -
Malate transport via proton symport (2 H) (periplasm) | 2 H+ [periplasm] + L-Malate [periplasm] -> 2 H+ [cytosol] + L-Malate [cytosol] | several | - | NQ562_RS08825 | -
Methanol reversible transport via diffusion (periplasm) | Methanol [periplasm] <-> Methanol [cytosol] | several | - | none (spontaneous) | -
Nickel transport out via antiport (periplasm) | Nickel [cytosol] + H+ [periplasm] + Potassium [periplasm] -> H+ [cytosol] + Potassium [cytosol] + Nickel [periplasm] | several | - | NQ562_RS10505 and NQ562_RS08000 and NQ562_RS10510 and WP_045171816.1 | -
NMN transport via NMN glycohydrolase (periplasm) | H2O [cytosol] + NMN [periplasm] -> H+ [cytosol] + Nicotinamide [cytosol] + Alpha-D-Ribose 5-phosphate [cytosol] | several | 3.2.2.14 | - | -
Nitrate transport in via proton symport (periplasm) | H+ [periplasm] + Nitrate [periplasm] -> H+ [cytosol] + Nitrate [cytosol] | several | - | - | -
Phosphatidate transport via ABC system (n-C12:0, periplasm) | ATP [cytosol] + H2O [cytosol] + 1,2-didodecanoyl-sn-glycerol 3-phosphate [cytosol] -> ADP [cytosol] + H+ [cytosol] + Phosphate [cytosol] + 1,2-didodecanoyl-sn-glycerol 3-phosphate [periplasm] | several | - | NQ562_RS03120 or WP_081464572.1 | -
Phosphatidate transport via ABC system (n-C14:0, periplasm) | ATP [cytosol] + H2O [cytosol] + 1,2-ditetradecanoyl-sn-glycerol 3-phosphate [cytosol] -> ADP [cytosol] + H+ [cytosol] + Phosphate [cytosol] + 1,2-ditetradecanoyl-sn-glycerol 3-phosphate [periplasm] | several | - | NQ562_RS03120 or WP_081464572.1 | -
Phosphatidate transport via ABC system (n-C14:1, periplasm) | ATP [cytosol] + H2O [cytosol] + 1,2-ditetradec-7-enoyl-sn-glycerol 3-phosphate [cytosol] -> ADP [cytosol] + H+ [cytosol] + Phosphate [cytosol] + 1,2-ditetradec-7-enoyl-sn-glycerol 3-phosphate [periplasm] | several | - | NQ562_RS03120 or WP_081464572.1 | -
Phosphatidate transport via ABC system (n-C16:0, periplasm) | ATP [cytosol] + H2O [cytosol] + 1,2-dihexadecanoyl-sn-glycerol 3-phosphate [cytosol] -> ADP [cytosol] + H+ [cytosol] + Phosphate [cytosol] + 1,2-dihexadecanoyl-sn-glycerol 3-phosphate [periplasm] | several | - | NQ562_RS03120 or WP_081464572.1 | -
Phosphatidate transport via ABC system (n-C16:1, periplasm) | ATP [cytosol] + H2O [cytosol] + 1,2-dihexadec-9-enoyl-sn-glycerol 3-phosphate [cytosol] -> ADP [cytosol] + H+ [cytosol] + Phosphate [cytosol] + 1,2-dihexadec-9-enoyl-sn-glycerol 3-phosphate [periplasm] | several | - | NQ562_RS03120 or WP_081464572.1 | -
Phosphatidate transport via ABC system (n-C18:0, periplasm) | ATP [cytosol] + H2O [cytosol] + 1,2-dioctadecanoyl-sn-glycerol 3-phosphate [cytosol] -> ADP [cytosol] + H+ [cytosol] + Phosphate [cytosol] + 1,2-dioctadecanoyl-sn-glycerol 3-phosphate [periplasm] | several | - | NQ562_RS03120 or WP_081464572.1 | -
Phosphatidate transport via ABC system (n-C18:1, periplasm) | ATP [cytosol] + H2O [cytosol] + 1,2-dioctadec-11-enoyl-sn-glycerol 3-phosphate [cytosol] -> ADP [cytosol] + H+ [cytosol] + Phosphate [cytosol] + 1,2-dioctadec-11-enoyl-sn-glycerol 3-phosphate [periplasm] | several | - | NQ562_RS03120 or WP_081464572.1 | -
Phosphatidylethanolamine transport via ABC system (n-C12:0, periplasm) | ATP [cytosol] + H2O [cytosol] + Phosphatidylethanolamine (didodecanoyl, n-C12:0) [cytosol] -> ADP [cytosol] + H+ [cytosol] + Phosphate [cytosol] + Phosphatidylethanolamine (didodecanoyl, n-C12:0) [periplasm] | several | - | NQ562_RS03120 or WP_081464572.1 | -
Phosphatidylethanolamine transport via ABC system (n-C14:0, periplasm) | ATP [cytosol] + H2O [cytosol] + Phosphatidylethanolamine (ditetradecanoyl, n-C14:0) [cytosol] -> ADP [cytosol] + H+ [cytosol] + Phosphate [cytosol] + Phosphatidylethanolamine (ditetradecanoyl, n-C14:0) [periplasm] | several | - | NQ562_RS03120 or WP_081464572.1 | -
Phosphatidylethanolamine transport via ABC system (n-C14:1, periplasm) | ATP [cytosol] + H2O [cytosol] + Phosphatidylethanolamine (ditetradec-7-enoyl, n-C14:1) [cytosol] -> ADP [cytosol] + H+ [cytosol] + Phosphate [cytosol] + Phosphatidylethanolamine (ditetradec-7-enoyl, n-C14:1) [periplasm] | several | - | NQ562_RS03120 or WP_081464572.1 | -
Phosphatidylethanolamine transport via ABC system (n-C16:0, periplasm) | ATP [cytosol] + H2O [cytosol] + Phosphatidylethanolamine (dihexadecanoyl, n-C16:0) [cytosol] -> ADP [cytosol] + H+ [cytosol] + Phosphate [cytosol] + Phosphatidylethanolamine (dihexadecanoyl, n-C16:0) [periplasm] | several | - | NQ562_RS03120 or WP_081464572.1 | -
Phosphatidylethanolamine transport via ABC system (n-C16:1, periplasm) | ATP [cytosol] + H2O [cytosol] + Phosphatidylethanolamine (dihexadec-9enoyl, n-C16:1) [cytosol] -> ADP [cytosol] + H+ [cytosol] + Phosphate [cytosol] + Phosphatidylethanolamine (dihexadec-9enoyl, n-C16:1) [periplasm] | several | - | NQ562_RS03120 or WP_081464572.1 | -
Phosphatidylethanolamine transport via ABC system (n-C18:0, periplasm) | ATP [cytosol] + H2O [cytosol] + Phosphatidylethanolamine (dioctadecanoyl, n-C18:0) [cytosol] -> ADP [cytosol] + H+ [cytosol] + Phosphate [cytosol] + Phosphatidylethanolamine (dioctadecanoyl, n-C18:0) [periplasm] | several | - | NQ562_RS03120 or WP_081464572.1 | -
Phosphatidylethanolamine transport via ABC system (n-C18:1, periplasm) | ATP [cytosol] + H2O [cytosol] + Phosphatidylethanolamine (dioctadec-11-enoyl, n-C18:1) [cytosol] -> ADP [cytosol] + H+ [cytosol] + Phosphate [cytosol] + Phosphatidylethanolamine (dioctadec-11-enoyl, n-C18:1) [periplasm] | several | - | NQ562_RS03120 or WP_081464572.1 | -
Phosphatidylglycerol transport via ABC system (n-C12:0, periplasm) | ATP [cytosol] + H2O [cytosol] + Phosphatidylglycerol (didodecanoyl, n-C12:0) [cytosol] -> ADP [cytosol] + H+ [cytosol] + Phosphate [cytosol] + Phosphatidylglycerol (didodecanoyl, n-C12:0) [periplasm] | several | - | NQ562_RS03120 or WP_081464572.1 | -
Phosphatidylglycerol transport via ABC system (n-C14:0, periplasm) | ATP [cytosol] + H2O [cytosol] + Phosphatidylglycerol (ditetradecanoyl, n-C14:0) [cytosol] -> ADP [cytosol] + H+ [cytosol] + Phosphate [cytosol] + Phosphatidylglycerol (ditetradecanoyl, n-C14:0) [periplasm] | several | - | NQ562_RS03120 or WP_081464572.1 | -
Phosphatidylglycerol transport via ABC system (n-C14:1, periplasm) | ATP [cytosol] + H2O [cytosol] + Phosphatidylglycerol (ditetradec-7-enoyl, n-C14:1) [cytosol] -> ADP [cytosol] + H+ [cytosol] + Phosphate [cytosol] + Phosphatidylglycerol (ditetradec-7-enoyl, n-C14:1) [periplasm] | several | - | NQ562_RS03120 or WP_081464572.1 | -
Phosphatidylglycerol transport via ABC system (n-C16:0, periplasm) | ATP [cytosol] + H2O [cytosol] + Phosphatidylglycerol (dihexadecanoyl, n-C16:0) [cytosol] -> ADP [cytosol] + H+ [cytosol] + Phosphate [cytosol] + Phosphatidylglycerol (dihexadecanoyl, n-C16:0) [periplasm] | several | - | NQ562_RS03120 or WP_081464572.1 | -
Phosphatidylglycerol transport via ABC system (n-C16:1, periplasm) | ATP [cytosol] + H2O [cytosol] + Phosphatidylglycerol (dihexadec-9-enoyl, n-C16:1) [cytosol] -> ADP [cytosol] + H+ [cytosol] + Phosphate [cytosol] + Phosphatidylglycerol (dihexadec-9-enoyl, n-C16:1) [periplasm] | several | - | NQ562_RS03120 or WP_081464572.1 | -
Phosphatidylglycerol transport via ABC system (n-C18:1, periplasm) | ATP [cytosol] + H2O [cytosol] + Phosphatidylglycerol (dioctadec-11-enoyl, n-C18:1) [cytosol] -> ADP [cytosol] + H+ [cytosol] + Phosphate [cytosol] + Phosphatidylglycerol (dioctadec-11-enoyl, n-C18:1) [periplasm] | several | - | NQ562_RS03120 or WP_081464572.1 | -
Phosphatidylglycerophosphate transport via ABC system (n-C12:0, periplasm) | ATP [cytosol] + H2O [cytosol] + Phosphatidylglycerophosphate (didodecanoyl, n-C12:0) [cytosol] -> ADP [cytosol] + H+ [cytosol] + Phosphate [cytosol] + Phosphatidylglycerophosphate (didodecanoyl, n-C12:0) [periplasm] | several | - | NQ562_RS03120 or WP_081464572.1 | -
Phosphatidylglycerophosphate transport via ABC system (n-C14:0, periplasm) | ATP [cytosol] + H2O [cytosol] + Phosphatidylglycerophosphate (ditetradecanoyl, n-C14:0) [cytosol] -> ADP [cytosol] + H+ [cytosol] + Phosphate [cytosol] + Phosphatidylglycerophosphate (ditetradecanoyl, n-C14:0) [periplasm] | several | - | NQ562_RS03120 or WP_081464572.1 | -
Phosphatidylglycerophosphate transport via ABC system (n-C14:1, periplasm) | ATP [cytosol] + H2O [cytosol] + Phosphatidylglycerophosphate (ditetradec-7-enoyl, n-C14:1) [cytosol] -> ADP [cytosol] + H+ [cytosol] + Phosphate [cytosol] + Phosphatidylglycerophosphate (ditetradec-7-enoyl, n-C14:1) [periplasm] | several | - | NQ562_RS03120 or WP_081464572.1 | -
Phosphatidylglycerophosphate transport via ABC system (n-C16:0, periplasm) | ATP [cytosol] + H2O [cytosol] + Phosphatidylglycerophosphate (dihexadecanoyl, n-C16:0) [cytosol] -> ADP [cytosol] + H+ [cytosol] + Phosphate [cytosol] + Phosphatidylglycerophosphate (dihexadecanoyl, n-C16:0) [periplasm] | several | - | NQ562_RS03120 or WP_081464572.1 | -
Phosphatidylglycerophosphate transport via ABC system (n-C16:1, periplasm) | ATP [cytosol] + H2O [cytosol] + Phosphatidylglycerophosphate (dihexadec-9-enoyl, n-C16:1) [cytosol] -> ADP [cytosol] + H+ [cytosol] + Phosphate [cytosol] + Phosphatidylglycerophosphate (dihexadec-9-enoyl, n-C16:1) [periplasm] | several | - | NQ562_RS03120 or WP_081464572.1 | -
Phosphatidylglycerophosphate transport via ABC system (n-C18:1, periplasm) | ATP [cytosol] + H2O [cytosol] + Phosphatidylglycerophosphate (dioctadec-11-enoyl, n-C18:1) [cytosol] -> ADP [cytosol] + H+ [cytosol] + Phosphate [cytosol] + Phosphatidylglycerophosphate (dioctadec-11-enoyl, n-C18:1) [periplasm] | several | - | NQ562_RS03120 or WP_081464572.1 | -
Na+/Propionate symporter (periplasm) | Sodium [periplasm] + Propionate (n-C3:0) [periplasm] -> Sodium [cytosol] + Propionate (n-C3:0) [cytosol] | several | - | putP | -
Na+/Proline-L symporter (periplasm) | Sodium [periplasm] + L-Proline [periplasm] -> Sodium [cytosol] + L-Proline [cytosol] | several | - | putP | -
Putrescine transport via ABC system (periplasm) | ATP [cytosol] + H2O [cytosol] + Putrescine [periplasm] -> ADP [cytosol] + H+ [cytosol] + Phosphate [cytosol] + Putrescine [cytosol] | several | 3.6.3.31 | NQ562_RS00685 or (NQ562_RS02920 and NQ562_RS02910 and NQ562_RS02915 and NQ562_RS02925) | -
L-serine via sodium symport (periplasm) | Sodium [periplasm] + L-Serine [periplasm] -> Sodium [cytosol] + L-Serine [cytosol] | several | - | sstT | -
Succinate transport via proton symport (2 H) (periplasm) | 2 H+ [periplasm] + Succinate [periplasm] -> 2 H+ [cytosol] + Succinate [cytosol] | several | - | NQ562_RS08825 | -
D Tartrate facilitated transport periplasm | D-tartrate [periplasm] <-> D-tartrate [cytosol] | several | - | - | -
L-threonine  via sodium symport (periplasm) | Sodium [periplasm] + L-Threonine [periplasm] -> Sodium [cytosol] + L-Threonine [cytosol] | several | - | sstT | -
Toluene transport via diffusion | Toluene [periplasm] <-> Toluene [cytosol] | several | - | - | -
Uracil transport in via proton symport (periplasm) | H+ [periplasm] + Uracil [periplasm] -> H+ [cytosol] + Uracil [cytosol] | several | - | uraA | -
L-valine reversible transport via proton symport (periplasm) | H+ [periplasm] + L-Valine [periplasm] <-> H+ [cytosol] + L-Valine [cytosol] | several | - | - | -
Xanthine transport in via proton symport (periplasm) | H+ [periplasm] + Xanthine [periplasm] -> H+ [cytosol] + Xanthine [cytosol] | several | - | NQ562_RS10830 | -
Xanthine reversible transport (periplasm) | Xanthine [periplasm] <-> Xanthine [cytosol] | several | - | - | -
Zinc transport out via antiport (periplasm) | Zinc [cytosol] + H+ [periplasm] + Potassium [periplasm] -> H+ [cytosol] + Potassium [cytosol] + Zinc [periplasm] | several | - | NQ562_RS10505 and NQ562_RS08000 and NQ562_RS10510 and WP_045171816.1 | -
L-arabinose transport via proton symport (periplasm) | L-Arabinose [periplasm] + H+ [periplasm] <-> L-Arabinose [cytosol] + H+ [cytosol] | several | - | - | -
L-arabinose transport via proton antiport (periplasm) | L-Arabinose [cytosol] + H+ [periplasm] -> H+ [cytosol] + L-Arabinose [periplasm] | several | - | NQ562_RS04875 | -
Arsenate reversible transport via symport (periplasm) | H+ [periplasm] + Arsenate [periplasm] <-> Arsenate [cytosol] + H+ [cytosol] | several | - | - | -
Arsenate transporter via sodium antiport (periplasm) | Arsenate [cytosol] + Sodium [periplasm] -> Sodium [cytosol] + Arsenate [periplasm] | several | - | WP_009014923.1 | -
D-arabinose transport via proton symport (periplasm) | H+ [periplasm] + D Arabinose [periplasm] -> H+ [cytosol] + D Arabinose [cytosol] | several | - | - | -
D-arabinose transport via proton antiport (periplasm) | H+ [periplasm] + D Arabinose [cytosol] -> H+ [cytosol] + D Arabinose [periplasm] | several | - | NQ562_RS09985 or NQ562_RS04875 | -
Formate transport via proton symport (uptake only, periplasm) | Formate [periplasm] + H+ [periplasm] -> Formate [cytosol] + H+ [cytosol] | several | - | NQ562_RS00880 | -
Formate transport via diffusion (cytoplasm to periplasm) | Formate [cytosol] -> Formate [periplasm] | several | - | NQ562_RS00880 | -
Indole transport via proton symport, irreversible (periplasm) | H+ [cytosol] + Indole [cytosol] -> H+ [periplasm] + Indole [periplasm] | several | - | NQ562_RS09730 or (NQ562_RS09730 and WP_014129087.1) | -
Indole transport via proton symport, reversible (periplasm) | H+ [periplasm] + Indole [periplasm] <-> H+ [cytosol] + Indole [cytosol] | several | - | - | -
Lactose transport via proton aniport (periplasm) | Lactose [cytosol] + H+ [periplasm] -> H+ [cytosol] + Lactose [periplasm] | several | - | NQ562_RS04875 | -
Lactose transport via proton symport (periplasm) | H+ [periplasm] + Lactose [periplasm] <-> H+ [cytosol] + Lactose [cytosol] | several | - | - | -
Melibiose transport in via symport (periplasm) | H+ [periplasm] + Melibiose [periplasm] -> H+ [cytosol] + Melibiose [cytosol] | several | - | - | -
Melibiose transport in via antiport (periplasm) | Melibiose [cytosol] + H+ [periplasm] -> H+ [cytosol] + Melibiose [periplasm] | several | - | NQ562_RS04875 | -
Spermidine transport via ABC system (periplasm) | ATP [cytosol] + H2O [cytosol] + Spermidine [periplasm] -> ADP [cytosol] + H+ [cytosol] + Phosphate [cytosol] + Spermidine [cytosol] | several | 3.6.3.31 | NQ562_RS02920 and NQ562_RS02910 and NQ562_RS02915 and NQ562_RS02925 | -
Spermidine transport out via proton antiport (periplasm) | Spermidine [cytosol] + H+ [periplasm] -> H+ [cytosol] + Spermidine [periplasm] | several | - | - | -

Genes: NQ562_RS05105, NQ562_RS06720, NQ562_RS01840, ptsP, NQ562_RS08825, NQ562_RS02370, NQ562_RS03520, NQ562_RS04875, NQ562_RS07750, NQ562_RS07755, WP_009014923.1, NQ562_RS04645, NQ562_RS10505, NQ562_RS08000, NQ562_RS10510, WP_045171816.1, NQ562_RS00920, NQ562_RS10530, NQ562_RS09985, NQ562_RS00880, NQ562_RS10620, NQ562_RS04235, NQ562_RS07100, gltS, NQ562_RS05980, NQ562_RS09730, WP_014129087.1, NQ562_RS03120, WP_081464572.1, putP, NQ562_RS00685, NQ562_RS02920, NQ562_RS02910, NQ562_RS02915, NQ562_RS02925, sstT, uraA, NQ562_RS10830